One subsystem of CL_bin_17_pep (JianfengLiu1/Biohydrogen_GEMs_iMeta), a genome-scale metabolic model of an organism or community that the file does not name: 3 reactions and 1 gene.
The model file names no subsystems; reactions are grouped by the subsystem or pathway that their identifiers have in BiGG, VMH, KEGG or MetaCyc, so a group may be only a fragment of its pathway.

1. Alkaline phosphatase (Dihydroneopterin)
   2-Amino-4-hydroxy-6-(erythro-1,2,3-trihydroxypropyl)dihydropteridine triphosphate + 3 H2O => Dihydroneopterin + 2 H+ + 3 Phosphate  (cytosol)

2. Purine-nucleoside phosphorylase
   Phosphate + N Ribosylnicotinamide <=> Nicotinamide + Alpha-D-Ribose 1-phosphate + H+  (cytosol)

3. Hydrogen peroxide reductase (thioredoxin), EC 1.11.1.15, 1.11.1.16
   Hydrogen peroxide + Reduced thioredoxin => 2 H2O + Oxidized thioredoxin  (cytosol)
   Genes: CL_bin_17_GM000587

Subsystem: Cofactor and Prosthetic Group Metabolism